Organism: Bos taurus
Category: Metabolite Pathway / Metabolic
Propagated by homology from SMP0026254

## Summary
A triglyceride (TG, triacylglycerol, TAG, or triacylglyceride) is an ester derived from glycerol and three fatty acids. Triglycerides are the main constituents of body fat in humans and other animals, as well as vegetable fat. They are also present in the blood to enable the bidirectional transference of adipose fat and blood glucose from the liver, and are a major component of human skin oils. (Wikipedia) De novo biosynthesis of triglycerides is also known as the phosphatidic acid pathway, and it is mainly associated with the liver and adipose tissue. All membrane-localized enzymes are coloured dark green in the image. First, dihydroxyacetone phosphate (or glycerone phosphate) from glycolysis is used by the cytosolic enzyme glycerol-3-phosphate dehydrogenase [NAD(+)] to synthesize sn-glycerol 3-phosphate. Second, the mitochondrial outer membrane enzyme glycerol-3-phosphate acyltransferase esterifies an acyl-group to the sn-1 position of sn-glycerol 3-phosphate to form 1-acyl-sn-glycerol 3-phosphate (lysophosphatidic acid or LPA). The next three steps are localized to the endoplasmic reticulum membrane. The enzyme 1-acyl-sn-glycerol-3-phosphate acyltransferase converts LPA into phosphatidic acid (1,2-diacyl-sn-glycerol 3-phosphate) by esterifying an acyl-group to the sn-2 position of the glycerol backbone. Next, magnesium-dependent phosphatidate phosphatase catalyzes the conversion of phosphatidic acid into diacylglycerol. Last, the enzyme diacylglycerol O-acyltransferase synthesizes triacylglycerol from diacylglycerol and a fatty acyl-CoA.

## Reactions among these elements
1. Dihydroxyacetone phosphate + NADH => Glycerol 3-phosphate + NAD; catalysed by Glycerol-3-phosphate dehydrogenase [NAD(+)], cytoplasmic (GPD1)
2. Eicosanoyl-CoA + Glycerol 3-phosphate => Coenzyme A + LysoPA(20:0/0:0); catalysed by Glycerol-3-phosphate acyltransferase (GNPAT)
3. LysoPA(20:0/0:0) + Stearoyl-CoA => Coenzyme A + PA(20:0/18:0); catalysed by 1-Acyl-sn-glycerol-3-phosphate acyltransferase (AGPAT1)
4. PA(20:0/18:0) + Water => DG(20:0/18:0/0:0) + Phosphate; catalysed by Phosphatidate phosphatase
5. DG(20:0/18:0/0:0) + Tetradecanoyl-CoA  => TG(20:0/18:0/14:0) + Coenzyme A; catalysed by Diacylglycerol O-acyltransferase

## Proteins
Glycerol-3-phosphate dehydrogenase [NAD(+)], cytoplasmic (GPD1, Q5EA88)

## Metabolites
Coenzyme A; DG(20:0/18:0/0:0); Dihydroxyacetone phosphate; Eicosanoyl-CoA; Glycerol 3-phosphate; Hydrogen Ion; LysoPA(20:0/0:0); NAD; NADH; PA(20:0/18:0); Phosphate; Stearoyl-CoA; Tetradecanoyl-CoA ; TG(20:0/18:0/14:0); Water

## References
PMID 16305752, PMID 16276094, PMID 11860120, PMID 19393038, PMID 11827942, PMID 12077321

Pathway: De Novo Triacylglycerol Biosynthesis TG(20:0/18:0/14:0) (SMP0158280)